Bl_obeum_A2162 (cumbof/muODE): palmitoleate biosynthesis II (plants and bacteria)
Organism: an organism or community that the file does not name
6 reactions and 2 genes.

- H2O + Dodecanoyl-ACP => H+ + ACP + ddca in the cytosol. Dodecanoyl-[acyl-carrier-protein] hydrolase (EC 3.1.2.21), encoded by NZ_DS483515_1_88 or NZ_DS483518_1_206. KEGG R04014; MetaNetX MNXR108591.
- H2O + Decanoyl-ACP => H+ + ACP + Decanoate in the cytosol. fatty-acyl-ACP hydrolase (EC 3.1.2.14), no gene assigned. KEGG R08158; MetaNetX MNXR111735.
- H2O + Myristoyl-ACP => H+ + ACP + Myristic acid in the cytosol. fatty-acyl-ACP hydrolase (EC 3.1.2.14), no gene assigned. KEGG R08159; MetaNetX MNXR111736.
- H2O + Octanoyl-ACP => H+ + ACP + octanoate in the cytosol. fatty-acyl-ACP hydrolase (EC 3.1.2.14), no gene assigned. KEGG R08157; MetaNetX MNXR111734.
- H2O + Octadecanoyl-ACP => H+ + ACP + ocdca in the cytosol. fatty-acyl-ACP hydrolase (EC 3.1.2.14), no gene assigned.
- H2O + Stearoyl-[acyl-carrier protein] => H+ + ACP + ocdca in the cytosol. RXN-9548 (EC 3.1.2.14), no gene assigned.